# Biosynthesis of cofactors - Enterobacter cloacae subsp. cloacae ATCC 13047 (part 2 of 2)
KEGG pathway enc01240
Organism: Enterobacter cloacae subsp. cloacae ATCC 13047 (Prokaryotes > Bacteria > Enterobacteria > Enterobacter)
Genes are placed on KEGG's reference pathway by orthology. The organism may not use every step.

## Tetrahydrofolate biosynthesis, GTP => THF (module M00126, complete in this genome)
11. Dihydropteroate => Dihydrofolate. ATP + Dihydropteroate + L-Glutamate <=> ADP + Orthophosphate + Dihydrofolate (R02237, EC 6.3.2.12, 6.3.2.17). Catalysed by dihydrofolate synthase / folylpolyglutamate synthase: ECL_03664.
12. Dihydrofolate <=> Tetrahydrofolate. Tetrahydrofolate + NAD+ <=> Dihydrofolate + NADH + H+ (R00936, EC 1.5.1.3). Catalysed by dihydrofolate reductase: ECL_00846. Alternatively: Tetrahydrofolate + NADP+ <=> Dihydrofolate + NADPH + H+ (R00939, EC 1.5.1.3). Catalysed by dihydrofolate reductase: ECL_00846.

## NAD biosynthesis, aspartate => quinolinate => NAD (module M00115, complete in this genome)
1. L-Aspartate => Iminoaspartate. L-Aspartate + Oxygen <=> Iminoaspartate + Hydrogen peroxide (R00481, EC 1.4.3.16). Catalysed by L-aspartate oxidase: ECL_03912. Alternatively: L-Aspartate + NAD+ <=> Iminoaspartate + NADH + H+ (R07410, EC 1.4.1.21). Catalysed by aspartate dehydrogenase: ECL_04254. Alternatively: L-Aspartate + NADP+ <=> Iminoaspartate + NADPH + H+ (R07407, EC 1.4.1.21). Catalysed by aspartate dehydrogenase: ECL_04254.
2. Iminoaspartate => Quinolinate. Quinolinate + 2 H2O + Orthophosphate <=> Iminoaspartate + Glycerone phosphate (R04292, EC 2.5.1.72). Catalysed by quinolinate synthase: ECL_02987.
3. Quinolinate => Nicotinate D-ribonucleotide. Nicotinate D-ribonucleotide + Diphosphate + CO2 <=> Quinolinate + 5-Phospho-alpha-D-ribose 1-diphosphate (R03348, EC 2.4.2.19). Catalysed by nicotinate-nucleotide pyrophosphorylase (carboxylating): ECL_00905.
4. Nicotinate D-ribonucleotide => Deamino-NAD+. ATP + Nicotinate D-ribonucleotide <=> Diphosphate + Deamino-NAD+ (R03005, EC 2.7.7.18). Catalysed by nicotinate-nucleotide adenylyltransferase: ECL_03057.
5. Deamino-NAD+ => NAD+. ATP + Deamino-NAD+ + Ammonia <=> AMP + Diphosphate + NAD+ (R00189, EC 6.3.1.5). Catalysed by NAD+ synthase: ECL_02441.

## Pyridoxal phosphate biosynthesis, erythrose-4P => pyridoxal-P (module M00124, complete in this genome)
1. D-Erythrose 4-phosphate <=> 4-Phospho-D-erythronate. D-Erythrose 4-phosphate + NAD+ + H2O <=> 4-Phospho-D-erythronate + NADH + H+ (R01825, EC 1.2.1.72). Catalysed by D-erythrose 4-phosphate dehydrogenase: ECL_04247.
2. 4-Phospho-D-erythronate <=> 2-Oxo-3-hydroxy-4-phosphobutanoate. 4-Phospho-D-erythronate + NAD+ <=> 2-Oxo-3-hydroxy-4-phosphobutanoate + NADH + H+ (R04210, EC 1.1.1.290). Catalysed by erythronate-4-phosphate dehydrogenase: ECL_03669.
3. 2-Oxo-3-hydroxy-4-phosphobutanoate <=> O-Phospho-4-hydroxy-L-threonine. O-Phospho-4-hydroxy-L-threonine + 2-Oxoglutarate <=> 2-Oxo-3-hydroxy-4-phosphobutanoate + L-Glutamate (R05085, EC 2.6.1.52). Catalysed by phosphoserine aminotransferase: ECL_02746.
4. O-Phospho-4-hydroxy-L-threonine => 2-Amino-3-oxo-4-phosphonooxybutyrate. O-Phospho-4-hydroxy-L-threonine + NAD+ <=> 2-Amino-3-oxo-4-phosphonooxybutyrate + NADH + H+ (R05681, EC 1.1.1.262). Catalysed by 4-hydroxythreonine-4-phosphate dehydrogenase: ECL_00850.
5. 2-Amino-3-oxo-4-phosphonooxybutyrate => 3-Amino-2-oxopropyl phosphate. 2-Amino-3-oxo-4-phosphonooxybutyrate <=> 3-Amino-2-oxopropyl phosphate + CO2 (R07406, EC 1.1.1.262). Catalysed by 4-hydroxythreonine-4-phosphate dehydrogenase: ECL_00850.
6. 3-Amino-2-oxopropyl phosphate => Pyridoxine phosphate. 3-Amino-2-oxopropyl phosphate + 1-Deoxy-D-xylulose 5-phosphate <=> Pyridoxine phosphate + Orthophosphate + 2 H2O (R05838, EC 2.6.99.2). Catalysed by pyridoxine 5-phosphate synthase: ECL_03902.
7. Pyridoxine phosphate => Pyridoxal phosphate. Pyridoxine phosphate + Oxygen <=> Hydrogen peroxide + Pyridoxal phosphate (R00278, EC 1.4.3.5). Catalysed by pyridoxamine 5'-phosphate oxidase: ECL_02317.

## De novo pyrimidine biosynthesis, glutamine (+ PRPP) => UMP (module M00051, complete in this genome)
1. L-Glutamine => Carbamoyl phosphate. 2 ATP + L-Glutamine + HCO3- + H2O <=> 2 ADP + Orthophosphate + L-Glutamate + Carbamoyl phosphate (R00575, EC 6.3.5.5). Catalysed by carbamoyl-phosphate synthase large subunit: ECL_00840; carbamoyl-phosphate synthase small subunit: ECL_00839.
2. Carbamoyl phosphate => N-Carbamoyl-L-aspartate. Carbamoyl phosphate + L-Aspartate <=> Orthophosphate + N-Carbamoyl-L-aspartate (R01397, EC 2.1.3.2). Catalysed by aspartate carbamoyltransferase catalytic subunit: ECL_00665; aspartate carbamoyltransferase regulatory subunit: ECL_00664.
3. N-Carbamoyl-L-aspartate => (S)-Dihydroorotate. (S)-Dihydroorotate + H2O <=> N-Carbamoyl-L-aspartate (R01993, EC 3.5.2.3). Catalysed by dihydroorotase: ECL_00647, ECL_02576.
4. (S)-Dihydroorotate => Orotate. (S)-Dihydroorotate + Quinone <=> Orotate + Hydroquinone (R01868, EC 1.3.5.2). Catalysed by dihydroorotate dehydrogenase: ECL_02701.
5. Orotate + 5-Phospho-alpha-D-ribose 1-diphosphate => Orotidine 5'-phosphate. Orotidine 5'-phosphate + Diphosphate <=> Orotate + 5-Phospho-alpha-D-ribose 1-diphosphate (R01870, EC 2.4.2.10). Catalysed by orotate phosphoribosyltransferase: ECL_00119.
6. Orotidine 5'-phosphate => UMP. Orotidine 5'-phosphate <=> UMP + CO2 (R00965, EC 4.1.1.23). Catalysed by orotidine-5'-phosphate decarboxylase: ECL_01748.

## Pyrimidine ribonucleotide biosynthesis, UMP => UDP/UTP,CDP/CTP (module M00052, complete in this genome)
1. UMP <=> UDP. ATP + UMP <=> ADP + UDP (R00158, EC 2.7.4.22). Catalysed by uridylate kinase: ECL_00973.
2. UDP <=> UTP. ATP + UDP <=> ADP + UTP (R00156, EC 2.7.4.6). Catalysed by nucleoside-diphosphate kinase: ECL_03860.
3. UTP => CTP. ATP + UTP + Ammonia <=> ADP + Orthophosphate + CTP (R00571, EC 6.3.4.2). Catalysed by CTP synthase: ECL_04114. Alternatively: ATP + UTP + L-Glutamine + H2O <=> ADP + Orthophosphate + CTP + L-Glutamate (R00573, EC 6.3.4.2). Catalysed by CTP synthase: ECL_04114.
4. CTP <=> CDP. ATP + CDP <=> ADP + CTP (R00570, EC 2.7.4.6). Catalysed by nucleoside-diphosphate kinase: ECL_03860.

## Pantothenate biosynthesis, valine/L-aspartate => pantothenate (module M00119, complete in this genome)
1. L-Valine <=> 3-Methyl-2-oxobutanoic acid. L-Valine + 2-Oxoglutarate <=> 3-Methyl-2-oxobutanoic acid + L-Glutamate (R01214, EC 2.6.1.42). Catalysed by branched-chain amino acid aminotransferase: ECL_05012.
2. 3-Methyl-2-oxobutanoic acid => 2-Dehydropantoate. 5,10-Methylenetetrahydrofolate + 3-Methyl-2-oxobutanoic acid + H2O <=> Tetrahydrofolate + 2-Dehydropantoate (R01226, EC 2.1.2.11). Catalysed by 3-methyl-2-oxobutanoate hydroxymethyltransferase: ECL_00945.
3. 2-Dehydropantoate => (R)-Pantoate. (R)-Pantoate + NADP+ <=> 2-Dehydropantoate + NADPH + H+ (R02472, EC 1.1.1.169). Catalysed by 2-dehydropantoate 2-reductase: ECL_01182, ECL_03147.
4. New starting compound: L-Aspartate => beta-Alanine. L-Aspartate <=> beta-Alanine + CO2 (R00489, EC 4.1.1.11). Catalysed by aspartate 1-decarboxylase: ECL_00943.
5. (R)-Pantoate + beta-Alanine => Pantothenate. ATP + (R)-Pantoate + beta-Alanine <=> AMP + Diphosphate + Pantothenate (R02473, EC 6.3.2.1). Catalysed by pantoate--beta-alanine ligase: ECL_00944.

## Coenzyme A biosynthesis, pantothenate => CoA (module M00120, complete in this genome)
1. Pantothenate => D-4'-Phosphopantothenate. ATP + Pantothenate <=> ADP + D-4'-Phosphopantothenate (R03018, EC 2.7.1.33). Catalysed by type I pantothenate kinase: ECL_00236.
2. D-4'-Phosphopantothenate => (R)-4'-Phosphopantothenoyl-L-cysteine. CTP + D-4'-Phosphopantothenate + L-Cysteine <=> CMP + Diphosphate + (R)-4'-Phosphopantothenoyl-L-cysteine (R04231, EC 6.3.2.5). Catalysed by phosphopantothenoylcysteine decarboxylase / phosphopantothenate---cysteine ligase: ECL_00122.
3. (R)-4'-Phosphopantothenoyl-L-cysteine => Pantetheine 4'-phosphate. (R)-4'-Phosphopantothenoyl-L-cysteine <=> Pantetheine 4'-phosphate + CO2 (R03269, EC 4.1.1.36). Catalysed by phosphopantothenoylcysteine decarboxylase / phosphopantothenate---cysteine ligase: ECL_00122.
4. Pantetheine 4'-phosphate => Dephospho-CoA. ATP + Pantetheine 4'-phosphate <=> Diphosphate + Dephospho-CoA (R03035, EC 2.7.7.3). Catalysed by pantetheine-phosphate adenylyltransferase: ECL_00127.
5. Dephospho-CoA => CoA. ATP + Dephospho-CoA <=> ADP + CoA (R00130, EC 2.7.1.24). Catalysed by dephospho-CoA kinase: ECL_00900.

## Biotin biosynthesis, pimeloyl-ACP/CoA => biotin (module M00123, complete in this genome)
1. Pimeloyl-[acyl-carrier protein] => 8-Amino-7-oxononanoate. Pimeloyl-[acyl-carrier protein] + L-Alanine <=> 8-Amino-7-oxononanoate + Acyl-carrier protein + CO2 (R10124, EC 2.3.1.47). Catalysed by 8-amino-7-oxononanoate synthase: bioF (ECL_02960).
2. New starting compound: Pimeloyl-CoA => 8-Amino-7-oxononanoate. Pimeloyl-CoA + L-Alanine <=> 8-Amino-7-oxononanoate + CoA + CO2 (R03210, EC 2.3.1.47). Catalysed by 8-amino-7-oxononanoate synthase: bioF.
3. 8-Amino-7-oxononanoate => 7,8-Diaminononanoate. S-Adenosyl-L-methionine + 8-Amino-7-oxononanoate <=> S-Adenosyl-4-methylthio-2-oxobutanoate + 7,8-Diaminononanoate (R03231, EC 2.6.1.62). Catalysed by adenosylmethionine---8-amino-7-oxononanoate aminotransferase: bioA (ECL_02962).
4. 7,8-Diaminononanoate => Dethiobiotin. ATP + 7,8-Diaminononanoate + CO2 <=> ADP + Orthophosphate + Dethiobiotin (R03182, EC 6.3.3.3). Catalysed by dethiobiotin synthetase: ECL_02219, ECL_02958.
5. Dethiobiotin => Biotin. Dethiobiotin + Sulfur donor + 2 S-Adenosyl-L-methionine + 2 e- + 2 H+ <=> Biotin + 2 L-Methionine + 2 5'-Deoxyadenosine (R01078, EC 2.8.1.6). Catalysed by biotin synthase: bioB (ECL_02961).

## Molybdenum cofactor biosynthesis, GTP => molybdenum cofactor (module M00880, complete in this genome)
1. GTP => (8S)-3',8-Cyclo-7,8-dihydroguanosine 5'-triphosphate. GTP + S-Adenosyl-L-methionine + Reduced acceptor <=> (8S)-3',8-Cyclo-7,8-dihydroguanosine 5'-triphosphate + 5'-Deoxyadenosine + L-Methionine + Acceptor (R09394, EC 4.1.99.22). Catalysed by GTP 3',8-cyclase: moaA (ECL_02953).
2. (8S)-3',8-Cyclo-7,8-dihydroguanosine 5'-triphosphate => Precursor Z. (8S)-3',8-Cyclo-7,8-dihydroguanosine 5'-triphosphate + H2O <=> Precursor Z + Diphosphate (R11372, EC 4.6.1.17). Catalysed by cyclic pyranopterin monophosphate synthase: moaC (ECL_02951).
3. Precursor Z => Molybdopterin. Precursor Z + 2 Thiocarboxy-[sulfur-carrier protein] <=> Molybdopterin + 2 Sulfur-carrier protein (R09395, EC 2.8.1.12). Catalysed by molybdopterin synthase catalytic subunit: moaE (ECL_02949).
4. Molybdopterin => Adenylated molybdopterin. ATP + Molybdopterin <=> Diphosphate + Adenylated molybdopterin (R09726, EC 2.7.7.75). Catalysed by molybdopterin adenylyltransferase: moaB (ECL_02952); molybdopterin adenylyltransferase: ECL_00822.
5. Adenylated molybdopterin => Molybdoenzyme molybdenum cofactor. Adenylated molybdopterin + Molybdate <=> Molybdoenzyme molybdenum cofactor + AMP + H2O (R09735, EC 2.10.1.1). Catalysed by molybdopterin molybdotransferase: ECL_02892.

## Adenine ribonucleotide biosynthesis, IMP => ADP,ATP (module M00049, complete in this genome)
1. IMP => N6-(1,2-Dicarboxyethyl)-AMP. GTP + IMP + L-Aspartate <=> GDP + Orthophosphate + N6-(1,2-Dicarboxyethyl)-AMP (R01135, EC 6.3.4.4). Catalysed by adenylosuccinate synthase: ECL_00575.
2. N6-(1,2-Dicarboxyethyl)-AMP => AMP. N6-(1,2-Dicarboxyethyl)-AMP <=> Fumarate + AMP (R01083, EC 4.3.2.2). Catalysed by adenylosuccinate lyase: ECL_02503.
3. AMP => ADP. ATP + AMP <=> 2 ADP (R00127, EC 2.7.4.3). Catalysed by adenylate kinase: ECL_01245.
4. ADP => ATP. ATP + NDP <=> ADP + Nucleoside triphosphate (R00331, EC 2.7.4.6). Catalysed by nucleoside-diphosphate kinase: ECL_03860.

## Lipoic acid biosynthesis, plants and bacteria, octanoyl-ACP => dihydrolipoyl-E2/H (module M00881, complete in this genome)
1. Octanoyl-[acp] => [Lipoyl-carrier protein E2]-N6-octanoyl-L-lysine. Octanoyl-[acp] + Lipoyl-carrier protein E2 <=> [Lipoyl-carrier protein E2]-N6-octanoyl-L-lysine + Acyl-carrier protein (R12427, EC 2.3.1.181). Catalysed by lipoyl(octanoyl) transferase: ECL_03065.
2. [Lipoyl-carrier protein E2]-N6-octanoyl-L-lysine => Enzyme N6-(dihydrolipoyl)lysine. [Lipoyl-carrier protein E2]-N6-octanoyl-L-lysine + [Fe-S] cluster scaffold protein carrying a [4Fe-4S]2+ cluster + 2 S-Adenosyl-L-methionine + 2 Reduced [2Fe-2S] ferredoxin + 8 H+ <=> Enzyme N6-(dihydrolipoyl)lysine + [Fe-S] cluster scaffold protein + 2 Hydrogen sulfide + 4 Fe2+ + 2 L-Methionine + 2 5'-Deoxyadenosine + 2 Oxidized [2Fe-2S] ferredoxin (R12423, EC 2.8.1.8). Catalysed by lipoyl synthase: ECL_03067.
3. From the substrate of step 1: Octanoyl-[acp] => [Glycine cleavage system H]-N6-octanoyl-L-lysine. Octanoyl-[acp] + Glycine cleavage system H <=> [Glycine cleavage system H]-N6-octanoyl-L-lysine + Acyl-carrier protein (R12428, EC 2.3.1.181). Catalysed by lipoyl(octanoyl) transferase: ECL_03065.
4. [Glycine cleavage system H]-N6-octanoyl-L-lysine => Dihydrolipoylprotein. [Glycine cleavage system H]-N6-octanoyl-L-lysine + [Fe-S] cluster scaffold protein carrying a [4Fe-4S]2+ cluster + 2 S-Adenosyl-L-methionine + 2 Reduced [2Fe-2S] ferredoxin + 8 H+ <=> Dihydrolipoylprotein + [Fe-S] cluster scaffold protein + 2 Hydrogen sulfide + 4 Fe2+ + 2 L-Methionine + 2 5'-Deoxyadenosine + 2 Oxidized [2Fe-2S] ferredoxin (R12424, EC 2.8.1.8). Catalysed by lipoyl synthase: ECL_03067.

## Glutathione biosynthesis, glutamate => glutathione (module M00118, complete in this genome)
1. L-Glutamate => gamma-L-Glutamyl-L-cysteine. ATP + L-Glutamate + L-Cysteine <=> ADP + Orthophosphate + gamma-L-Glutamyl-L-cysteine (R00894, EC 6.3.2.2). Catalysed by glutamate---cysteine ligase: ECL_04027.
2. gamma-L-Glutamyl-L-cysteine => Glutathione. ATP + gamma-L-Glutamyl-L-cysteine + Glycine <=> ADP + Orthophosphate + Glutathione (R00497, EC 6.3.2.3). Catalysed by glutathione synthase: ECL_04276.

## C1-unit interconversion, prokaryotes (module M00140, partly present)
1. Tetrahydrofolate => 5,10-Methylenetetrahydrofolate. 5,10-Methylenetetrahydrofolate + Glycine + H2O <=> Tetrahydrofolate + L-Serine (R00945, EC 2.1.2.1). Catalysed by glycine hydroxymethyltransferase: ECL_03888.
2. 5,10-Methylenetetrahydrofolate <=> 5,10-Methenyltetrahydrofolate. 5,10-Methylenetetrahydrofolate + NADP+ <=> 5,10-Methenyltetrahydrofolate + NADPH (R01220, EC 1.5.1.5). Catalysed by methylenetetrahydrofolate dehydrogenase (NADP+) / methenyltetrahydrofolate cyclohydrolase: ECL_01277.
3. 5,10-Methenyltetrahydrofolate <=> 10-Formyltetrahydrofolate. 5,10-Methenyltetrahydrofolate + H2O <=> 10-Formyltetrahydrofolate + H+ (R01655, EC 3.5.4.9). Catalysed by methylenetetrahydrofolate dehydrogenase (NADP+) / methenyltetrahydrofolate cyclohydrolase: ECL_01277.
4. 10-Formyltetrahydrofolate => Tetrahydrofolate. Reaction R00943. No gene is listed for this step.

## Further reactions
Cob(II)yrinate a,c diamide => Adenosyl cobyrinate a,c diamide. 2 ATP + 2 Cob(II)yrinate a,c diamide + [Reduced NADPH---hemoprotein reductase] <=> 2 Triphosphate + 2 Adenosyl cobyrinate a,c diamide + [Oxidized NADPH---hemoprotein reductase] (R12184, EC 2.5.1.17). Catalysed by cob(I)alamin adenosyltransferase: ECL_01734.
Coproporphyrin III => Fe-coproporphyrin III. Fe-coproporphyrin III + 2 H+ <=> Coproporphyrin III + Fe2+ (R11329, EC 4.99.1.9). Catalysed by protoporphyrin/coproporphyrin ferrochelatase: ECL_01246.
D-Fructose 6-phosphate => D-Mannose 6-phosphate. D-Mannose 6-phosphate <=> D-Fructose 6-phosphate (R00772, EC 5.3.1.8). Catalysed by mannose-6-phosphate isomerase: ECL_02275.
D-Glucose 1-phosphate => UDP-glucose. UTP + D-Glucose 1-phosphate <=> Diphosphate + UDP-glucose (R00289, EC 2.7.7.9). Catalysed by UTP--glucose-1-phosphate uridylyltransferase: ECL_01632, galF (ECL_03365).
UDP-glucose => UDP-glucuronate. UDP-glucose + H2O + 2 NAD+ <=> UDP-glucuronate + 2 NADH + 2 H+ (R00286, EC 1.1.1.22). Catalysed by UDPglucose 6-dehydrogenase: ECL_03349.
3-Aminopropanal => beta-Alanine. 3-Aminopropanal + NAD+ + H2O <=> beta-Alanine + NADH + H+ (R00904, EC 1.2.1.3). Catalysed by aldehyde dehydrogenase (NAD+): ECL_00728.
8-Amino-7-(carboxyamino)nonanoate => Dethiobiotin. 8-Amino-7-(carboxyamino)nonanoate + ATP <=> Dethiobiotin + ADP + Orthophosphate (R12934, EC 6.3.3.3). Catalysed by dethiobiotin synthetase: ECL_02219, ECL_02958.
Chorismate => 4-Amino-4-deoxychorismate. Chorismate + L-Glutamine <=> 4-Amino-4-deoxychorismate + L-Glutamate (R01716, EC 2.6.1.85). Catalysed by para-aminobenzoate synthetase component II: ECL_04737; para-aminobenzoate synthetase component I: ECL_01492.
4-Amino-4-deoxychorismate => 4-Aminobenzoate. 4-Amino-4-deoxychorismate <=> 4-Aminobenzoate + Pyruvate (R05553, EC 4.1.3.38). Catalysed by 4-amino-4-deoxychorismate lyase: ECL_02540.
Phylloquinone => Phylloquinol. Phylloquinone + NADH + H+ <=> Phylloquinol + NAD+ (R03816, EC 1.6.5.2). Catalysed by NAD(P)H dehydrogenase (quinone): ECL_02110; NAD(P)H dehydrogenase (quinone): ECL_02631; NAD(P)H dehydrogenase (quinone): ECL_00609.
Heme => Heme O. Heme + H2O + trans,trans-Farnesyl diphosphate <=> Heme O + Diphosphate (R07411, EC 2.5.1.141). Catalysed by heme o synthase: ECL_01185.
GTP => 7,8-Dihydroneopterin 3'-triphosphate. GTP + H2O <=> 7,8-Dihydroneopterin 3'-triphosphate + Formate (R00424, EC 3.5.4.16). Catalysed by GTP cyclohydrolase IA: ECL_03462.
7,8-Dihydroneopterin 3'-triphosphate => 6-Pyruvoyltetrahydropterin. 7,8-Dihydroneopterin 3'-triphosphate <=> 6-Pyruvoyltetrahydropterin + Triphosphate (R04286, EC 4.2.3.12). Catalysed by 6-pyruvoyltetrahydropterin/6-carboxytetrahydropterin synthase: ECL_04107.
4-Methyl-5-(2-phosphooxyethyl)thiazole + 4-Amino-5-hydroxymethyl-2-methylpyrimidine diphosphate => Thiamin monophosphate. 4-Amino-5-hydroxymethyl-2-methylpyrimidine diphosphate + 4-Methyl-5-(2-phosphooxyethyl)thiazole <=> Diphosphate + Thiamin monophosphate (R03223, EC 2.5.1.3). Catalysed by thiamine-phosphate pyrophosphorylase: ECL_00254.
Menaquinone => Menaquinol. Menaquinone + H+ + NADH <=> Menaquinol + NAD+ (R02964, EC 1.6.5.2). Catalysed by NAD(P)H dehydrogenase (quinone): ECL_02110; NAD(P)H dehydrogenase (quinone): ECL_02631; NAD(P)H dehydrogenase (quinone): ECL_00609.
NAD+ => NADP+. ATP + NAD+ <=> ADP + NADP+ (R00104, EC 2.7.1.23). Catalysed by NAD+ kinase: ECL_03948.
Dihydrofolate <=> Folate. Dihydrofolate + NAD+ <=> Folate + NADH + H+ (R02235, EC 1.5.1.3). Catalysed by dihydrofolate reductase: ECL_00846.
Folate => Tetrahydrofolate. Tetrahydrofolate + 2 NAD+ <=> Folate + 2 NADH + 2 H+ (R00937, EC 1.5.1.3). Catalysed by dihydrofolate reductase: ECL_00846.
Tetrahydrofolate <=> THF-L-glutamate. ATP + Tetrahydrofolate + L-Glutamate <=> ADP + Orthophosphate + THF-L-glutamate (R00942, EC 6.3.2.17). Catalysed by dihydrofolate synthase / folylpolyglutamate synthase: ECL_03664.
Folate => Tetrahydrofolate. Tetrahydrofolate + 2 NADP+ <=> Folate + 2 NADPH + 2 H+ (R00940, EC 1.5.1.3). Catalysed by dihydrofolate reductase: ECL_00846.
Dihydrofolate <=> Folate. Dihydrofolate + NADP+ <=> Folate + NADPH + H+ (R02236, EC 1.5.1.3). Catalysed by dihydrofolate reductase: ECL_00846.
UDP-glucuronate <=> UDP-D-galacturonate (R01385, EC 5.1.3.6). Catalysed by UDP-glucuronate 4-epimerase: ECL_03348.
4-Amino-5-hydroxymethyl-2-methylpyrimidine => 4-Amino-2-methyl-5-(phosphooxymethyl)pyrimidine. ATP + 4-Amino-5-hydroxymethyl-2-methylpyrimidine <=> ADP + 4-Amino-2-methyl-5-(phosphooxymethyl)pyrimidine (R03471, EC 2.7.1.49). Catalysed by hydroxymethylpyrimidine/phosphomethylpyrimidine kinase: ECL_03415.
5-(2-Hydroxyethyl)-4-methylthiazole => 4-Methyl-5-(2-phosphooxyethyl)thiazole. ATP + 5-(2-Hydroxyethyl)-4-methylthiazole <=> ADP + 4-Methyl-5-(2-phosphooxyethyl)thiazole (R04448, EC 2.7.1.50). Catalysed by hydroxyethylthiazole kinase: ECL_03416.
Enzyme N6-(dihydrolipoyl)lysine <=> Enzyme N6-(lipoyl)lysine. Enzyme N6-(dihydrolipoyl)lysine + NAD+ <=> Enzyme N6-(lipoyl)lysine + NADH + H+ (R07618, EC 1.8.1.4). Catalysed by dihydrolipoyl dehydrogenase: lpd (ECL_00915).
Pyridoxal <=> Pyridoxal phosphate. ATP + Pyridoxal <=> ADP + Pyridoxal phosphate (R00174, EC 2.7.1.35). Catalysed by pyridoxine kinase: ECL_02315, ECL_03748.
L-Methionine => S-Adenosyl-L-methionine. Orthophosphate + Diphosphate + S-Adenosyl-L-methionine <=> ATP + L-Methionine + H2O (R00177, EC 2.5.1.6). Catalysed by S-adenosylmethionine synthetase: ECL_04271.
Nicotinamide => Nicotinate. Nicotinamide + H2O <=> Nicotinate + Ammonia (R01268, EC 3.5.1.19). Catalysed by nicotinamidase/pyrazinamidase: ECL_02466.
Nicotinate => Nicotinate D-ribonucleotide. Nicotinate D-ribonucleotide + Diphosphate + ADP + Orthophosphate <=> Nicotinate + 5-Phospho-alpha-D-ribose 1-diphosphate + ATP + H2O + H+ (R01724, EC 6.3.4.21). Catalysed by nicotinate phosphoribosyltransferase: ECL_02722.
Cob(I)alamin => Cobamide coenzyme. ATP + Cob(I)alamin <=> Triphosphate + Cobamide coenzyme (R01492, EC 2.5.1.17). Catalysed by cob(I)alamin adenosyltransferase: ECL_01734.
Pyridoxine <=> Pyridoxine phosphate. ATP + Pyridoxine <=> ADP + Pyridoxine phosphate (R01909, EC 2.7.1.35). Catalysed by pyridoxine kinase: ECL_02315, ECL_03748.
L-Cysteine => [Enzyme]-S-sulfanylcysteine. [Enzyme]-cysteine + L-Cysteine <=> [Enzyme]-S-sulfanylcysteine + L-Alanine (R07460, EC 2.8.1.7). Catalysed by cysteine desulfurase: iscS (ECL_03879).
Octanoic acid => [Lipoyl-carrier protein E2]-N6-octanoyl-L-lysine. ATP + Octanoic acid + Lipoyl-carrier protein E2 <=> [Lipoyl-carrier protein E2]-N6-octanoyl-L-lysine + AMP + Diphosphate (R12429, EC 6.3.1.20). Catalysed by lipoate---protein ligase: ECL_00797.
7,8-Dihydrobiopterin => Tetrahydrobiopterin. Tetrahydrobiopterin + NADP+ <=> 7,8-Dihydrobiopterin + NADPH + H+ (R11765, EC 1.5.1.3). Catalysed by dihydrofolate reductase: ECL_00846.
THF-polyglutamate <=> THF-polyglutamate. ATP + THF-polyglutamate(n) + L-Glutamate <=> ADP + Orthophosphate + THF-polyglutamate(n+1) (R04241, EC 6.3.2.17). Catalysed by dihydrofolate synthase / folylpolyglutamate synthase: ECL_03664.

## Other genes on the map
ECL_04539: hypothetical protein [K24843]

## Modules complete in this genome
Riboflavin biosynthesis, plants and bacteria, GTP => riboflavin/FMN/FAD (M00125)
Tetrahydrofolate biosynthesis, GTP => THF (M00126)
Thiamine biosynthesis, prokaryotes, AIR (+ DXP/tyrosine) => TMP/TPP (M00127)
Adenine ribonucleotide biosynthesis, IMP => ADP,ATP (M00049)
De novo pyrimidine biosynthesis, glutamine (+ PRPP) => UMP (M00051)
Pyrimidine ribonucleotide biosynthesis, UMP => UDP/UTP,CDP/CTP (M00052)
NAD biosynthesis, aspartate => quinolinate => NAD (M00115)
Menaquinone biosynthesis, chorismate (+ polyprenyl-PP) => menaquinol (M00116)
Ubiquinone biosynthesis, prokaryotes, chorismate (+ polyprenyl-PP) => ubiquinol (M00117)
Glutathione biosynthesis, glutamate => glutathione (M00118)
Pantothenate biosynthesis, valine/L-aspartate => pantothenate (M00119)
Coenzyme A biosynthesis, pantothenate => CoA (M00120)
Heme biosynthesis, plants and bacteria, glutamate => heme (M00121)
Biotin biosynthesis, pimeloyl-ACP/CoA => biotin (M00123)
Pyridoxal phosphate biosynthesis, erythrose-4P => pyridoxal-P (M00124)
Pimeloyl-ACP biosynthesis, BioC-BioH pathway, malonyl-ACP => pimeloyl-ACP (M00572)
Siroheme biosynthesis, glutamyl-tRNA => siroheme (M00846)
Lipoic acid biosynthesis, plants and bacteria, octanoyl-ACP => dihydrolipoyl-E2/H (M00881)
Molybdenum cofactor biosynthesis, GTP => molybdenum cofactor (M00880)
Ubiquinone biosynthesis, O2-independent, prokaryotes, chorismate (+ polyprenyl-PP) => ubiquinol (M00989)
